Histidine metabolism in an organism or community that the file does not name
Subsystem of protein (tomstoten/bionetwork_project), a genome-scale metabolic model of an organism or community that the file does not name. It holds 7 reactions.
The model file names no subsystems; reactions are grouped by the subsystem or pathway that their identifiers have in BiGG, VMH, KEGG or MetaCyc, so a group may be only a fragment of its pathway.

- H2O + Phosphoribosyl-AMP <=> phosphoribosylformiminoaicar-phosphate in the cytosol. 1-(5-phospho-D-ribosyl)-AMP 1,6-hydrolase (EC 3.5.4.19), no gene assigned.
- phosphoribosylformiminoaicar-phosphate <=> phosphoribulosylformimino-AICAR-phosphate in the cytosol. N-(5'-Phospho-D-Ribosylformimino)-5-Amino-1- (5''-Phospho-D-Ribosyl)-4-Imidazolecarboxamide Ketol-Isomerase (EC 5.3.1.16), no gene assigned.
- phosphoribulosylformimino-AICAR-phosphate + L-Glutamine => D-erythro-imidazol-glycerol-phosphate + L-Glutamate + H+ + AICAR in the cytosol. Imidazole-glycerol-3-phosphate synthase (EC 2.4.2.-, 4.1.3.-, 4.3.2.10), no gene assigned.
- 2-Oxoglutarate + L-histidinol-phosphate <=> imidazole acetol-phosphate + L-Glutamate in the cytosol. 5-Amino-2-oxopentanoate:2-oxoglutarate aminotransferase (EC 2.6.1.9), no gene assigned.
- D-erythro-imidazol-glycerol-phosphate => H2O + imidazole acetol-phosphate in the cytosol. D-erythro-1-(Imidazol-4-yl)glycerol 3-phosphate hydro-lyase (EC 4.2.1.19), no gene assigned.
- L-histidinol-phosphate + H2O => L-Histidinol + Phosphate in the cytosol. L-Histidinol-phosphate phosphohydrolase (EC 3.1.3.15), no gene assigned.
- H+ + L-Histidine => Histamine + CO2 in the cytosol. L-Histidine Carboxy-Lyase (Histamine-Forming) (EC 4.1.1.22, 4.1.1.28), no gene assigned.